4-nitrophenol degradation I in an organism or community that the file does not name
Subsystem of ecoli_k12_genome (kshitijtandon/fisabio-gapseq-workshop), a genome-scale metabolic model of an organism or community that the file does not name. It holds 5 reactions and 9 genes.

- H2O + NAD + 4-Hydroxymuconic semialdehyde → 2 H+ + NADH + Maleylacetate in the cytosol. 4-Hydroxymuconic-semialdehyde:NAD+ oxidoreductase (EC 1.2.1.61), encoded by NP_414846.1 or NP_415816.1 or NP_415903.4 or NP_415933.1 or NP_415961.1 or NP_416042.2 or NP_417147.1 or NP_418045.4.
- H+ + NADH + Maleylacetate → NAD + 3-Oxoadipate in the cytosol. 3-oxoadipate:NAD+ oxidoreductase (EC 1.3.1.32), encoded by NP_414846.1 or NP_415816.1 or NP_415903.4 or NP_415933.1 or NP_415961.1 or NP_416042.2 or NP_417147.1 or NP_418045.4.
- H+ + NADPH + Maleylacetate → NADP + 3-Oxoadipate in the cytosol. 3-oxoadipate:NADP+ oxidoreductase (EC 1.3.1.32), encoded by NP_414846.1 or NP_415816.1 or NP_415903.4 or NP_415933.1 or NP_415961.1 or NP_416042.2 or NP_417147.1 or NP_418045.4.
- H+ + NADPH + Chinone → NADP + Quinol in the cytosol. NADPH:p-benzoquinone oxidoreductase (EC 1.6.5.6), encoded by NP_415524.1.
- H+ + NADH + 5-Methylmaleylacetate → NAD + 2-Methyl-3-oxoadipate in the cytosol. maleylacetate reductase (EC 1.3.1.32), encoded by NP_414846.1 or NP_415816.1 or NP_415903.4 or NP_415933.1 or NP_415961.1 or NP_416042.2 or NP_417147.1 or NP_418045.4.

Genes: NP_414846.1, NP_415816.1, NP_415903.4, NP_415933.1, NP_415961.1, NP_416042.2, NP_417147.1, NP_418045.4, NP_415524.1